One subsystem of Path2Models BMID000000142712, a genome-scale metabolic model of Chlamydia trachomatis A/363: 13 reactions and 7 genes.
The model assigns no subsystems; reactions are grouped by the KEGG pathway of their KEGG reaction, so a group may be only a fragment of its pathway. Arrows are two-way because the pipeline did not curate directions.

1. Biotinyl-5'-AMP:apo-[carboxylase] ligase (AMP-forming), EC 6.3.4.10, 6.3.4.11, 6.3.4.15, 6.3.4.9
   H(+) + AMP + Holo-[carboxylase] <-> biotinyl-5'-AMP + Apo-[carboxylase]  (intracellular)
   Genes: A363_00779

2. biotin:CoA ligase (AMP-forming), EC 6.2.1.11, 6.3.4.10, 6.3.4.11, 6.3.4.15, 6.3.4.9
   H(+) + ATP + biotin <-> diphosphate(3-) + biotinyl-5'-AMP  (intracellular)
   Genes: A363_00779

3. 6-Carboxyhyxanoate:CoA ligase (AMP-forming), EC 6.2.1.14
   diphosphate(3-) + AMP + pimeloyl-CoA(5-) <-> CoA + pimelate(2-) + ATP  (intracellular)
   Genes: MetaCyc_GJU4_826_MONOMER

4. 3-hydroxyglutaryl-[acp]-methyl-ester:NADP+ oxidoreductase, EC 1.1.1.100
   H(+) + NADPH + 3-Ketoglutaryl-[acp] methyl ester <-> NADP(+) + 3-Hydroxyglutaryl-[acp] methyl ester  (intracellular)
   Genes: A363_00254

5. 3-hydroxyglutaryl-[acp]-methyl-ester hydro-lyase, EC 4.2.1.59
   H2O + Enoylglutaryl-[acp] methyl ester <-> 3-Hydroxyglutaryl-[acp] methyl ester  (intracellular)
   Genes: A363_00573

6. glutaryl-[acp]-methyl-ester:NADP+ oxidoreductase, EC 1.3.1.10
   H(+) + NADPH + Enoylglutaryl-[acp] methyl ester <-> NADP(+) + Glutaryl-[acp] methyl ester  (intracellular)
   Genes: A363_00107

7. glutaryl-[acp]-methyl-ester:malonyl-[acyl-carrier protein] C-acyltransferase (decarboxylating), EC 2.3.1.179, 2.3.1.41
   CO(2) + holo-[acyl-carrier protein] + 3-Ketopimeloyl-[acp] methyl ester <-> carboxyacetyl-[acyl-carrier protein] + Glutaryl-[acp] methyl ester  (intracellular)
   Genes: A363_00832

8. malonyl-[acyl-carrier protein]-methyl-ester:malonyl-[acyl-carrier protein] C-acyltransferase, EC 2.3.1.179, 2.3.1.41
   CO(2) + holo-[acyl-carrier protein] + 3-Ketoglutaryl-[acp] methyl ester <-> carboxyacetyl-[acyl-carrier protein] + Malonyl-[acp] methyl ester  (intracellular)
   Genes: A363_00832

9. 3-hydroxypimeloyl-[acp]-methyl-ester:NADP+ oxidoreductase, EC 1.1.1.100
   H(+) + NADPH + 3-Ketopimeloyl-[acp] methyl ester <-> NADP(+) + 3-Hydroxypimeloyl-[acp] methyl ester  (intracellular)
   Genes: A363_00254

10. 3-hydroxypimeloyl-[acp]-methyl-ester hydro-lyase, EC 4.2.1.59
   H2O + Enoylpimeloyl-[acp] methyl ester <-> 3-Hydroxypimeloyl-[acp] methyl ester  (intracellular)
   Genes: A363_00573

11. pimelyl-[acyl-carrier protein]-methyl-ester:NADP+ oxidoreductase, EC 1.3.1.10
   H(+) + NADPH + Enoylpimeloyl-[acp] methyl ester <-> Pimelyl-[acyl-carrier protein] methyl ester + NADP(+)  (intracellular)
   Genes: A363_00107

12. 6-Carboxyhexanoyl-CoA:L-alanine C-carboxyhexanoyltransferase (decarboxylating), EC 2.3.1.47
   H(+) + L-alanine zwitterion + pimeloyl-CoA(5-) <-> 8-amino-7-oxononanoic acid zwitterion + CoA + CO(2)  (intracellular)
   Genes: A363_00839 or MetaCyc_GJU4_826_MONOMER

13. RXN-11484.c, EC 2.3.1.47
   8-amino-7-oxononanoic acid zwitterion + CO(2) + holo-[acyl-carrier protein] <-> Pimelyl-[acyl-carrier protein] + L-alanine zwitterion  (intracellular)
   Genes: A363_00839

Subsystem: Biotin metabolism